Cardiolipin Biosynthesis CL(10:0/20:0/a-21:0/i-21:0) (SMP0600876)

Organism: Rattus norvegicus
Category: Metabolite Pathway / Metabolic
Propagated by homology from SMP0179015

Description:
Cardiolipin (CL) is an important component of the inner mitochondrial membrane where it constitutes about 20% of the total lipid composition. It is essential for the optimal function of numerous enzymes that are involved in mitochondrial energy metabolism (Wikipedia). Cardiolipin biosynthesis occurs mainly in the mitochondria, but there also exists an alternative synthesis route for CDP-diacylglycerol that takes place in the endoplasmic reticulum. This second route may supplement this pathway. All membrane-localized enzymes are coloured dark green in the image. First, dihydroxyacetone phosphate (or glycerone phosphate) from glycolysis is used by the cytosolic enzyme glycerol-3-phosphate dehydrogenase [NAD(+)] to synthesize sn-glycerol 3-phosphate. Second, the mitochondrial outer membrane enzyme glycerol-3-phosphate acyltransferase esterifies an acyl-group to the sn-1 position of sn-glycerol 3-phosphate to form 1-acyl-sn-glycerol 3-phosphate (lysophosphatidic acid or LPA). Third, the enzyme 1-acyl-sn-glycerol-3-phosphate acyltransferase converts LPA into phosphatidic acid (PA or 1,2-diacyl-sn-glycerol 3-phosphate) by esterifying an acyl-group to the sn-2 position of the glycerol backbone. PA is then transferred to the inner mitochondrial membrane to continue cardiolipin synthesis. Fourth, magnesium-dependent phosphatidate cytidylyltransferase catalyzes the conversion of PA into CDP-diacylglycerol. Fifth, CDP-diacylglycerol--glycerol-3-phosphate 3-phosphatidyltransferase synthesizes phosphatidylglycerophosphate (PGP). Sixth, phosphatidylglycerophosphatase and protein-tyrosine phosphatase dephosphorylates PGP to form phosphatidylglycerol (PG). Last, cardiolipin synthase catalyzes the synthesis of cardiolipin by transferring a phosphatidyl group from a second CDP-diacylglycerol to PG. It requires a divalent metal cation cofactor.

References:
PMID 15057822, PMID 22673903, PMID 15489334, PMID 15632090